# Fatty acid metabolism - Candidatus Enterovibrio altilux
KEGG pathway elux01212
Organism: Candidatus Enterovibrio altilux (Prokaryotes > Bacteria > other Gammaproteobacteria > Enterovibrio)
The steps and any description are KEGG's general ones. This genome's genes are matched to them by orthology.
Class: Pathway map

## Fatty acid biosynthesis, elongation (module M00083, complete in this genome)
(1) Acetyl-[acyl-carrier protein] + Malonyl-[acyl-carrier protein] => Acetoacetyl-[acp]. Acetyl-[acyl-carrier protein] + Malonyl-[acyl-carrier protein] <=> Acetoacetyl-[acp] + CO2 + Acyl-carrier protein (R04355, EC 2.3.1.41). Catalysed by 3-oxoacyl-[acyl-carrier-protein] synthase I: BTN50_0626.
(2) Acetoacetyl-[acp] => (3R)-3-Hydroxybutanoyl-[acyl-carrier protein]. (3R)-3-Hydroxybutanoyl-[acyl-carrier protein] + NADP+ <=> Acetoacetyl-[acp] + NADPH + H+ (R04533, EC 1.1.1.100). Catalysed by 3-oxoacyl-[acyl-carrier protein] reductase: BTN50_2079.
(3) (3R)-3-Hydroxybutanoyl-[acyl-carrier protein] => But-2-enoyl-[acyl-carrier protein]. (3R)-3-Hydroxybutanoyl-[acyl-carrier protein] <=> But-2-enoyl-[acyl-carrier protein] + H2O (R04428, EC 4.2.1.59). Catalysed by 3-hydroxyacyl-[acyl-carrier protein] dehydratase / trans-2-decenoyl-[acyl-carrier protein] isomerase: BTN50_2061; 3-hydroxyacyl-[acyl-carrier-protein] dehydratase: BTN50_1503.
(4) But-2-enoyl-[acyl-carrier protein] => Butyryl-[acp]. Butyryl-[acp] + NAD+ <=> But-2-enoyl-[acyl-carrier protein] + NADH + H+ (R04429, EC 1.3.1.9). Catalysed by enoyl-[acyl-carrier protein] reductase / trans-2-enoyl-CoA reductase (NAD+): BTN50_1847.
(5) Butyryl-[acp] + Malonyl-[acyl-carrier protein] => 3-Oxohexanoyl-[acp]. Butyryl-[acp] + Malonyl-[acyl-carrier protein] <=> 3-Oxohexanoyl-[acp] + CO2 + Acyl-carrier protein (R04952, EC 2.3.1.41). Catalysed by 3-oxoacyl-[acyl-carrier-protein] synthase I: BTN50_0626.
(6) 3-Oxohexanoyl-[acp] => (3R)-3-Hydroxyhexanoyl-[acyl-carrier protein]. (3R)-3-Hydroxyhexanoyl-[acyl-carrier protein] + NADP+ <=> 3-Oxohexanoyl-[acp] + NADPH + H+ (R04953, EC 1.1.1.100). Catalysed by 3-oxoacyl-[acyl-carrier protein] reductase: BTN50_2079.
(7) (3R)-3-Hydroxyhexanoyl-[acyl-carrier protein] => trans-Hex-2-enoyl-[acp]. (3R)-3-Hydroxyhexanoyl-[acyl-carrier protein] <=> trans-Hex-2-enoyl-[acp] + H2O (R04954, EC 4.2.1.59). Catalysed by 3-hydroxyacyl-[acyl-carrier protein] dehydratase / trans-2-decenoyl-[acyl-carrier protein] isomerase: BTN50_2061; 3-hydroxyacyl-[acyl-carrier-protein] dehydratase: BTN50_1503.
(8) trans-Hex-2-enoyl-[acp] => Hexanoyl-[acp]. Hexanoyl-[acp] + NAD+ <=> trans-Hex-2-enoyl-[acp] + NADH + H+ (R04955, EC 1.3.1.9). Catalysed by enoyl-[acyl-carrier protein] reductase / trans-2-enoyl-CoA reductase (NAD+): BTN50_1847.
(9) Hexanoyl-[acp] + Malonyl-[acyl-carrier protein] => 3-Oxooctanoyl-[acp]. Hexanoyl-[acp] + Malonyl-[acyl-carrier protein] <=> 3-Oxooctanoyl-[acp] + CO2 + Acyl-carrier protein (R04957, EC 2.3.1.41). Catalysed by 3-oxoacyl-[acyl-carrier-protein] synthase I: BTN50_0626.
(10) 3-Oxooctanoyl-[acp] => (3R)-3-Hydroxyoctanoyl-[acyl-carrier protein]. (3R)-3-Hydroxyoctanoyl-[acyl-carrier protein] + NADP+ <=> 3-Oxooctanoyl-[acp] + NADPH + H+ (R04536, EC 1.1.1.100). Catalysed by 3-oxoacyl-[acyl-carrier protein] reductase: BTN50_2079.
(11) (3R)-3-Hydroxyoctanoyl-[acyl-carrier protein] => trans-Oct-2-enoyl-[acp]. (3R)-3-Hydroxyoctanoyl-[acyl-carrier protein] <=> trans-Oct-2-enoyl-[acp] + H2O (R04537, EC 4.2.1.59). Catalysed by 3-hydroxyacyl-[acyl-carrier protein] dehydratase / trans-2-decenoyl-[acyl-carrier protein] isomerase: BTN50_2061; 3-hydroxyacyl-[acyl-carrier-protein] dehydratase: BTN50_1503.
(12) trans-Oct-2-enoyl-[acp] => Octanoyl-[acp]. Octanoyl-[acp] + NAD+ <=> trans-Oct-2-enoyl-[acp] + NADH + H+ (R04958, EC 1.3.1.9). Catalysed by enoyl-[acyl-carrier protein] reductase / trans-2-enoyl-CoA reductase (NAD+): BTN50_1847.
(13) Octanoyl-[acp] + Malonyl-[acyl-carrier protein] => 3-Oxodecanoyl-[acp]. Octanoyl-[acp] + Malonyl-[acyl-carrier protein] <=> 3-Oxodecanoyl-[acp] + CO2 + Acyl-carrier protein (R04960, EC 2.3.1.41). Catalysed by 3-oxoacyl-[acyl-carrier-protein] synthase I: BTN50_0626.
(14) 3-Oxodecanoyl-[acp] => (3R)-3-Hydroxydecanoyl-[acyl-carrier protein]. (3R)-3-Hydroxydecanoyl-[acyl-carrier protein] + NADP+ <=> 3-Oxodecanoyl-[acp] + NADPH (R04534, EC 1.1.1.100). Catalysed by 3-oxoacyl-[acyl-carrier protein] reductase: BTN50_2079.
(15) (3R)-3-Hydroxydecanoyl-[acyl-carrier protein] => trans-Dec-2-enoyl-[acp]. (3R)-3-Hydroxydecanoyl-[acyl-carrier protein] <=> trans-Dec-2-enoyl-[acp] + H2O (R04535, EC 4.2.1.59). Catalysed by 3-hydroxyacyl-[acyl-carrier protein] dehydratase / trans-2-decenoyl-[acyl-carrier protein] isomerase: BTN50_2061; 3-hydroxyacyl-[acyl-carrier-protein] dehydratase: BTN50_1503.
(16) trans-Dec-2-enoyl-[acp] => Decanoyl-[acp]. Decanoyl-[acp] + NAD+ <=> trans-Dec-2-enoyl-[acp] + NADH + H+ (R04961, EC 1.3.1.9). Catalysed by enoyl-[acyl-carrier protein] reductase / trans-2-enoyl-CoA reductase (NAD+): BTN50_1847.
(17) Decanoyl-[acp] + Malonyl-[acyl-carrier protein] => 3-Oxododecanoyl-[acp]. Decanoyl-[acp] + Malonyl-[acyl-carrier protein] <=> 3-Oxododecanoyl-[acp] + CO2 + Acyl-carrier protein (R04963, EC 2.3.1.41). Catalysed by 3-oxoacyl-[acyl-carrier-protein] synthase I: BTN50_0626.
(18) 3-Oxododecanoyl-[acp] => (3R)-3-Hydroxydodecanoyl-[acyl-carrier protein]. (3R)-3-Hydroxydodecanoyl-[acyl-carrier protein] + NADP+ <=> 3-Oxododecanoyl-[acp] + NADPH + H+ (R04964, EC 1.1.1.100). Catalysed by 3-oxoacyl-[acyl-carrier protein] reductase: BTN50_2079.
(19) (3R)-3-Hydroxydodecanoyl-[acyl-carrier protein] => trans-Dodec-2-enoyl-[acp]. (3R)-3-Hydroxydodecanoyl-[acyl-carrier protein] <=> trans-Dodec-2-enoyl-[acp] + H2O (R04965, EC 4.2.1.59). Catalysed by 3-hydroxyacyl-[acyl-carrier protein] dehydratase / trans-2-decenoyl-[acyl-carrier protein] isomerase: BTN50_2061; 3-hydroxyacyl-[acyl-carrier-protein] dehydratase: BTN50_1503.
(20) trans-Dodec-2-enoyl-[acp] => Dodecanoyl-[acyl-carrier protein]. Dodecanoyl-[acyl-carrier protein] + NAD+ <=> trans-Dodec-2-enoyl-[acp] + NADH + H+ (R04724, EC 1.3.1.9). Catalysed by enoyl-[acyl-carrier protein] reductase / trans-2-enoyl-CoA reductase (NAD+): BTN50_1847.
(21) Dodecanoyl-[acyl-carrier protein] + Malonyl-[acyl-carrier protein] => 3-Oxotetradecanoyl-[acp]. Dodecanoyl-[acyl-carrier protein] + Malonyl-[acyl-carrier protein] <=> 3-Oxotetradecanoyl-[acp] + CO2 + Acyl-carrier protein (R04726, EC 2.3.1.41). Catalysed by 3-oxoacyl-[acyl-carrier-protein] synthase I: BTN50_0626.
(22) 3-Oxotetradecanoyl-[acp] => (3R)-3-Hydroxytetradecanoyl-[acyl-carrier protein]. (3R)-3-Hydroxytetradecanoyl-[acyl-carrier protein] + NADP+ <=> 3-Oxotetradecanoyl-[acp] + NADPH + H+ (R04566, EC 1.1.1.100). Catalysed by 3-oxoacyl-[acyl-carrier protein] reductase: BTN50_2079.
(23) (3R)-3-Hydroxytetradecanoyl-[acyl-carrier protein] => trans-Tetradec-2-enoyl-[acp]. (3R)-3-Hydroxytetradecanoyl-[acyl-carrier protein] <=> trans-Tetradec-2-enoyl-[acp] + H2O (R04568, EC 4.2.1.59). Catalysed by 3-hydroxyacyl-[acyl-carrier protein] dehydratase / trans-2-decenoyl-[acyl-carrier protein] isomerase: BTN50_2061; 3-hydroxyacyl-[acyl-carrier-protein] dehydratase: BTN50_1503.
(24) trans-Tetradec-2-enoyl-[acp] => Tetradecanoyl-[acp]. Tetradecanoyl-[acp] + NAD+ <=> trans-Tetradec-2-enoyl-[acp] + NADH + H+ (R04966, EC 1.3.1.9). Catalysed by enoyl-[acyl-carrier protein] reductase / trans-2-enoyl-CoA reductase (NAD+): BTN50_1847.
(25) Tetradecanoyl-[acp] + Malonyl-[acyl-carrier protein] => 3-Oxohexadecanoyl-[acp]. Tetradecanoyl-[acp] + Malonyl-[acyl-carrier protein] <=> 3-Oxohexadecanoyl-[acp] + CO2 + Acyl-carrier protein (R04968, EC 2.3.1.41). Catalysed by 3-oxoacyl-[acyl-carrier-protein] synthase I: BTN50_0626.
(26) 3-Oxohexadecanoyl-[acp] => (3R)-3-Hydroxypalmitoyl-[acyl-carrier protein]. (3R)-3-Hydroxypalmitoyl-[acyl-carrier protein] + NADP+ <=> 3-Oxohexadecanoyl-[acp] + NADPH + H+ (R04543, EC 1.1.1.100). Catalysed by 3-oxoacyl-[acyl-carrier protein] reductase: BTN50_2079.
(27) (3R)-3-Hydroxypalmitoyl-[acyl-carrier protein] => trans-Hexadec-2-enoyl-[acp]. (3R)-3-Hydroxypalmitoyl-[acyl-carrier protein] <=> trans-Hexadec-2-enoyl-[acp] + H2O (R04544, EC 4.2.1.59). Catalysed by 3-hydroxyacyl-[acyl-carrier protein] dehydratase / trans-2-decenoyl-[acyl-carrier protein] isomerase: BTN50_2061; 3-hydroxyacyl-[acyl-carrier-protein] dehydratase: BTN50_1503.
(28) trans-Hexadec-2-enoyl-[acp] => Hexadecanoyl-[acp]. Hexadecanoyl-[acp] + NAD+ <=> trans-Hexadec-2-enoyl-[acp] + NADH + H+ (R04969, EC 1.3.1.9). Catalysed by enoyl-[acyl-carrier protein] reductase / trans-2-enoyl-CoA reductase (NAD+): BTN50_1847.

## Fatty acid biosynthesis, initiation (module M00082, complete in this genome)
(1) Acetyl-CoA => Malonyl-CoA. ATP + Acetyl-CoA + HCO3- <=> ADP + Orthophosphate + Malonyl-CoA (R00742, EC 6.4.1.2). Catalysed by acetyl-CoA carboxylase, biotin carboxylase subunit: BTN50_0854; acetyl-CoA carboxylase carboxyl transferase subunit alpha: BTN50_1498; acetyl-CoA carboxylase carboxyl transferase subunit beta: BTN50_0576; acetyl-CoA carboxylase biotin carboxyl carrier protein: BTN50_0853.
(2) Malonyl-CoA => Malonyl-[acyl-carrier protein]. Malonyl-CoA + Acyl-carrier protein <=> CoA + Malonyl-[acyl-carrier protein] (R01626, EC 2.3.1.39). Catalysed by [acyl-carrier-protein] S-malonyltransferase: BTN50_2080.
(3) From the substrate of step 1: Acetyl-CoA => Acetyl-[acyl-carrier protein]. Reaction R01624. No gene is listed for this step.
(4) Acetyl-[acyl-carrier protein] + Malonyl-[acyl-carrier protein] => Acetoacetyl-[acp]. Reaction R04355 (BTN50_0626), as in step 1 of module M00083.
* Alternative to steps 3-4: Acetyl-CoA + Malonyl-[acyl-carrier protein] => Acetoacetyl-[acp]. Acetyl-CoA + Malonyl-[acyl-carrier protein] <=> Acetoacetyl-[acp] + CoA + CO2 (R10707, EC 2.3.1.180). Catalysed by 3-oxoacyl-[acyl-carrier-protein] synthase III: BTN50_2081.

## Further reactions
* 3-Oxopalmitoyl-CoA <=> Tetradecanoyl-CoA + Acetyl-CoA. Tetradecanoyl-CoA + Acetyl-CoA <=> CoA + 3-Oxopalmitoyl-CoA (R03991, EC 2.3.1.16). Catalysed by acetyl-CoA acyltransferase: BTN50_0458.
* 3-Oxotetradecanoyl-CoA <=> Lauroyl-CoA + Acetyl-CoA. Lauroyl-CoA + Acetyl-CoA <=> CoA + 3-Oxotetradecanoyl-CoA (R03858, EC 2.3.1.16). Catalysed by acetyl-CoA acyltransferase: BTN50_0458.
* 3-Oxododecanoyl-CoA <=> Decanoyl-CoA + Acetyl-CoA. Decanoyl-CoA + Acetyl-CoA <=> CoA + 3-Oxododecanoyl-CoA (R04742, EC 2.3.1.16). Catalysed by acetyl-CoA acyltransferase: BTN50_0458.
* 3-Oxodecanoyl-CoA <=> Octanoyl-CoA + Acetyl-CoA. Octanoyl-CoA + Acetyl-CoA <=> CoA + 3-Oxodecanoyl-CoA (R03778, EC 2.3.1.16). Catalysed by acetyl-CoA acyltransferase: BTN50_0458.
* 3-Oxooctanoyl-CoA <=> Hexanoyl-CoA + Acetyl-CoA. Hexanoyl-CoA + Acetyl-CoA <=> CoA + 3-Oxooctanoyl-CoA (R04747, EC 2.3.1.16). Catalysed by acetyl-CoA acyltransferase: BTN50_0458.
* 3-Oxohexanoyl-CoA <=> Butanoyl-CoA + Acetyl-CoA. Acetyl-CoA + Butanoyl-CoA <=> CoA + 3-Oxohexanoyl-CoA (R01177, EC 2.3.1.16, 2.3.1.9). Catalysed by acetyl-CoA C-acetyltransferase: BTN50_1277; acetyl-CoA acyltransferase: BTN50_0458.
* Acetoacetyl-CoA <=> Acetyl-CoA. 2 Acetyl-CoA <=> CoA + Acetoacetyl-CoA (R00238, EC 2.3.1.16, 2.3.1.9). Catalysed by acetyl-CoA C-acetyltransferase: BTN50_1277; acetyl-CoA acyltransferase: BTN50_0458.
* Hexadecanoyl-[acp] => 3-Oxostearoyl-[acp]. Hexadecanoyl-[acp] + Malonyl-[acyl-carrier protein] <=> 3-Oxostearoyl-[acp] + Acyl-carrier protein + CO2 (R07762, EC 2.3.1.41). Catalysed by 3-oxoacyl-[acyl-carrier-protein] synthase I: BTN50_0626.
* 3-Oxostearoyl-[acp] => (3R)-3-Hydroxyoctadecanoyl-[acyl-carrier protein]. 3-Oxostearoyl-[acp] + NADPH + H+ <=> (3R)-3-Hydroxyoctadecanoyl-[acyl-carrier protein] + NADP+ (R07763, EC 1.1.1.100). Catalysed by 3-oxoacyl-[acyl-carrier protein] reductase: BTN50_2079.
* (3R)-3-Hydroxyoctadecanoyl-[acyl-carrier protein] => (2E)-Octadecenoyl-[acp]. (3R)-3-Hydroxyoctadecanoyl-[acyl-carrier protein] <=> (2E)-Octadecenoyl-[acp] + H2O (R07764, EC 2.3.1.-, 4.2.1.-). Catalysed by 3-hydroxyacyl-[acyl-carrier-protein] dehydratase: BTN50_1503.
* Links Stearoyl-CoA and Oleoyl-CoA. Stearoyl-CoA + 2 Ferrocytochrome b5 + Oxygen + 2 H+ <=> Oleoyl-CoA + 2 Ferricytochrome b5 + 2 H2O (R02222, EC 1.14.19.1). Catalysed by stearoyl-CoA desaturase (Delta-9 desaturase): BTN50_1662.

## Modules complete in this genome
* Fatty acid biosynthesis, initiation (M00082)
* Fatty acid biosynthesis, elongation (M00083)
